# Biosynthesis of nucleotide sugars - Staphylococcus aureus subsp. aureus SA957 (CA-MRSA)
KEGG pathway sauu01250
Organism: Staphylococcus aureus subsp. aureus SA957 (CA-MRSA) (Prokaryotes > Bacteria > Bacilli > Staphylococcus)
The steps and any description are KEGG's general ones. This genome's genes are matched to them by orthology.
Class: Pathway map

[UDP-MurNAc biosynthesis, Fru-6P => UDP-MurNAc (module M00995, complete in this genome)]
1) D-Fructose 6-phosphate => D-Glucosamine 6-phosphate. L-Glutamine + D-Fructose 6-phosphate <=> L-Glutamate + D-Glucosamine 6-phosphate (R00768, EC 2.6.1.16). Catalysed by glutamine---fructose-6-phosphate transaminase (isomerizing): glmS (SA957_1995).
2) D-Glucosamine 6-phosphate => alpha-D-Glucosamine 1-phosphate. alpha-D-Glucosamine 1-phosphate <=> D-Glucosamine 6-phosphate (R02060, EC 5.4.2.10). Catalysed by phosphoglucosamine mutase: SA957_2001.
3) alpha-D-Glucosamine 1-phosphate => N-Acetyl-alpha-D-glucosamine 1-phosphate. Acetyl-CoA + alpha-D-Glucosamine 1-phosphate <=> CoA + N-Acetyl-alpha-D-glucosamine 1-phosphate (R05332, EC 2.3.1.157). Catalysed by bifunctional UDP-N-acetylglucosamine pyrophosphorylase / glucosamine-1-phosphate N-acetyltransferase: gcaD (SA957_0453).
4) N-Acetyl-alpha-D-glucosamine 1-phosphate => UDP-N-acetyl-alpha-D-glucosamine. UTP + N-Acetyl-alpha-D-glucosamine 1-phosphate <=> Diphosphate + UDP-N-acetyl-alpha-D-glucosamine (R00416, EC 2.7.7.23). Catalysed by bifunctional UDP-N-acetylglucosamine pyrophosphorylase / glucosamine-1-phosphate N-acetyltransferase: gcaD.
5) UDP-N-acetyl-alpha-D-glucosamine => UDP-N-acetyl-3-(1-carboxyvinyl)-D-glucosamine. Phosphoenolpyruvate + UDP-N-acetyl-alpha-D-glucosamine <=> UDP-N-acetyl-3-(1-carboxyvinyl)-D-glucosamine + Orthophosphate (R00660, EC 2.5.1.7). Catalysed by UDP-N-acetylglucosamine 1-carboxyvinyltransferase: murA1 (SA957_1943), murA2 (SA957_1967).
6) UDP-N-acetyl-3-(1-carboxyvinyl)-D-glucosamine => UDP-N-acetylmuramate. UDP-N-acetylmuramate + NAD+ <=> UDP-N-acetyl-3-(1-carboxyvinyl)-D-glucosamine + NADH + H+ (R03191, EC 1.3.1.98). Catalysed by UDP-N-acetylmuramate dehydrogenase: murB (SA957_0692). Alternatively: UDP-N-acetylmuramate + NADP+ <=> UDP-N-acetyl-3-(1-carboxyvinyl)-D-glucosamine + NADPH + H+ (R03192, EC 1.3.1.98). Catalysed by UDP-N-acetylmuramate dehydrogenase: murB.

[UDP-L-FucNAc biosynthesis, UDP-GlcNAc => UDP-L-FucNAc (module M00923, complete in this genome)]
1) UDP-N-acetyl-alpha-D-glucosamine => UDP-2-acetamido-2,6-dideoxy-beta-L-arabino-hexos-4-ulose. UDP-N-acetyl-alpha-D-glucosamine <=> UDP-2-acetamido-2,6-dideoxy-beta-L-arabino-hexos-4-ulose + H2O (R09697, EC 4.2.1.115). Catalysed by UDP-N-acetylglucosamine 4,6-dehydratase: capE (SA957_0135).
2) UDP-2-acetamido-2,6-dideoxy-beta-L-arabino-hexos-4-ulose <=> UDP-2-acetamido-2,6-dideoxy-beta-L-lyxo-4-hexulose (R12553, EC 1.1.1.367). Catalysed by UDP-2-acetamido-2,6-beta-L-arabino-hexul-4-ose reductase: capF (SA957_0136).
3) UDP-2-acetamido-2,6-dideoxy-beta-L-lyxo-4-hexulose => UDP-2-acetamido-2,6-dideoxy-beta-L-talose. UDP-2-acetamido-2,6-dideoxy-beta-L-lyxo-4-hexulose + NADPH + H+ <=> UDP-2-acetamido-2,6-dideoxy-beta-L-talose + NADP+ (R12552, EC 1.1.1.367). Catalysed by UDP-2-acetamido-2,6-beta-L-arabino-hexul-4-ose reductase: capF.
4) UDP-2-acetamido-2,6-dideoxy-beta-L-talose <=> UDP-N-acetyl-beta-L-fucosamine (R10676, EC 5.1.3.28). Catalysed by UDP-N-acetyl-L-fucosamine synthase: capG (SA957_0137).

[UDP-Glc biosynthesis, Glc => UDP-Glc (module M00549, complete in this genome)]
1) alpha-D-Glucose => alpha-D-Glucose 6-phosphate. ATP + alpha-D-Glucose <=> ADP + alpha-D-Glucose 6-phosphate (R01786, EC 2.7.1.2). Catalysed by glucokinase: glkA (SA957_1501).
2) alpha-D-Glucose 6-phosphate => D-Glucose 1-phosphate. D-Glucose 1-phosphate <=> alpha-D-Glucose 6-phosphate (R00959, EC 5.4.2.2). Catalysed by phosphoglucomutase: SA957_2325.
3) D-Glucose 1-phosphate => UDP-glucose. UTP + D-Glucose 1-phosphate <=> Diphosphate + UDP-glucose (R00289, EC 2.7.7.9). Catalysed by UTP--glucose-1-phosphate uridylyltransferase: gtaB (SA957_2332).

[UDP-ManNAcA biosynthesis, UDP-GlcNAc => UDP-ManNAcA (module M01014, complete in this genome)]
1) UDP-N-acetyl-alpha-D-glucosamine <=> UDP-N-acetyl-D-mannosamine (R00420, EC 5.1.3.14). Catalysed by UDP-N-acetylglucosamine 2-epimerase (non-hydrolysing): capP (SA957_0146), mnaA (SA957_1954).
2) UDP-N-acetyl-D-mannosamine => UDP-N-acetyl-D-mannosaminouronate. UDP-N-acetyl-D-mannosamine + 2 NAD+ + H2O <=> UDP-N-acetyl-D-mannosaminouronate + 2 NADH + 2 H+ (R03317, EC 1.1.1.336). Catalysed by UDP-N-acetyl-D-mannosaminuronic acid dehydrogenase: capO (SA957_0145).

[Further reactions]
UDP-N-acetyl-alpha-D-glucosamine => UDP-2-acetamido-4-dehydro-2,6-dideoxyglucose. UDP-N-acetyl-alpha-D-glucosamine <=> UDP-2-acetamido-4-dehydro-2,6-dideoxyglucose + H2O (R10266, EC 4.2.1.135). Catalysed by UDP-N-acetylglucosamine 4,6-dehydratase: capD (SA957_0134).
D-Fructose 6-phosphate <=> D-Mannose 6-phosphate. D-Mannose 6-phosphate <=> D-Fructose 6-phosphate (R00772, EC 5.3.1.8). Catalysed by mannose-6-phosphate isomerase: SA957_1986, pmi (SA957_2482).
UDP-glucose <=> UDP-alpha-D-galactose (R00291, EC 5.1.3.2). Catalysed by UDP-glucose 4-epimerase: SA957_0110.
alpha-D-Glucose 6-phosphate <=> D-Fructose 6-phosphate (R13199, EC 5.3.1.9). Catalysed by glucose-6-phosphate isomerase: SA957_0844.
D-Fructose => D-Fructose 6-phosphate. ATP + D-Fructose <=> ADP + D-Fructose 6-phosphate (R00760, EC 2.7.1.4). Catalysed by fructokinase: SA957_1880.

[Modules complete in this genome]
UDP-Glc biosynthesis, Glc => UDP-Glc (M00549)
UDP-L-FucNAc biosynthesis, UDP-GlcNAc => UDP-L-FucNAc (M00923)
UDP-GlcNAc biosynthesis, prokaryotes, Fru-6P => UDP-GlcNAc (M00909)
UDP-MurNAc biosynthesis, Fru-6P => UDP-MurNAc (M00995)
UDP-ManNAcA biosynthesis, UDP-GlcNAc => UDP-ManNAcA (M01014)
